Phospholipid Biosynthesis in Yarrowia lipolytica CLIB122
Subsystem of iYLI647 (yanglu12/FBA_Analysis), a genome-scale metabolic model of Yarrowia lipolytica CLIB122. It holds 35 reactions and 25 genes.

- ATP + Choline => H + ADP + Choline_phosphate in the cytoplasm. Choline kinase (EC 2.7.1.32), encoded by YALI0E16907g.
- H + Choline_phosphate + CTP => Diphosphate + CDPcholine in the cytoplasm. choline phosphate cytididyltransferase (EC 2.7.7.15), encoded by YALI0D18271g.
- CDPcholine + 0.01 1 2 Diacylglycerol yeast specific => H + CMP + 0.01 Phosphatidylcholine yeast specific in the cytoplasm. diacylglycerol cholinephosphotransferase yeast specific, encoded by YALI0C10989g.
- H + CTP + 0.01 Phosphatidate yeast specific <=> Diphosphate + 0.01 CDPdiacylglycerol yeast specific in the mitochondrion. CDP Diacylglycerol synthetase yeast specific mitochondrial, encoded by YALI0E14443g.
- 0.01 CDPdiacylglycerol yeast specific + Glycerol 3 phosphate <=> H + CMP + 0.01 Phosphatidylglycerophosphate yeast specific in the mitochondrion. CDP diacylglycerol serine O phosphatidyltransferae yeast specific mitochondrial, encoded by YALI0E14102g.
- H2O + 0.01 Phosphatidylglycerophosphate yeast specific => Phosphate + 0.01 Phosphatidylglycerol yeast specific in the mitochondrion. phosphatidylglycerol phosphate phosphatase A yeast specific mitochondrial, no gene assigned.
- 0.01 CDPdiacylglycerol yeast specific + 0.01 Phosphatidylglycerol yeast specific => H + CMP + 0.01 Cardiolipin yeast specific in the mitochondrion. cardiolipin synthase yeast specific mitochondrial, encoded by YALI0F23837g.
- 0.01 CDPdiacylglycerol yeast specific + L_Serine <=> H + CMP + 0.01 phosphatidylserine yeast specific in the mitochondrion. phosphatidylserine synthase yeast specific mitochondrial, encoded by YALI0D08514g.
- H + 0.01 phosphatidylserine yeast specific => CO2 + 0.01 phosphatidylethanolamine yeast specific in the mitochondrion. phosphatidylserine decarboxylase yeast specific mitochondrial, encoded by (YALI0D03480g) or (YALI0D21604g).
- ATP + Ethanolamine => H + ADP + Ethanolamine_phosphate in the cytoplasm. Ethanolamine kinase (EC 2.7.1.82), encoded by YALI0B09515g.
- H + CTP + Ethanolamine_phosphate => Diphosphate + CDPethanolamine in the cytoplasm. phosphoethanolamine cytidyltransferase (EC 2.7.7.14), encoded by YALI0C06303g.
- 0.01 1 2 Diacylglycerol yeast specific + CDPethanolamine <=> H + CMP + 0.01 phosphatidylethanolamine yeast specific in the cytoplasm. Ethanolaminephosphotransferase yeast specific, no gene assigned.
- S Adenosyl L methionine + 0.01 phosphatidylethanolamine yeast specific => H + S Adenosyl L homocysteine + 0.01 Phosphatidyl N methylethanolamine yeast specific in the cytoplasm. phosphatidylethanolamine N methyltransferase yeast specific, encoded by YALI0E06061g.
- S Adenosyl L methionine + 0.01 Phosphatidyl N methylethanolamine yeast specific => H + S Adenosyl L homocysteine + 0.01 Phosphatidyl N dimethylethanolamine in the cytoplasm. methylene fatty acyl phospholipid synthase yeast specific, encoded by YALI0E12441g.
- S Adenosyl L methionine + 0.01 Phosphatidyl N dimethylethanolamine => H + S Adenosyl L homocysteine + 0.01 Phosphatidylcholine yeast specific in the cytoplasm. Phosphatidyl N methylethanolamine N methyltransferase yeast specific, encoded by YALI0E12441g.
- 0.27 Palmitoyl CoA n C160CoA + 0.17 Hexadecenoyl CoA n C161CoA + 0.05 Stearoyl CoA n C180CoA + 0.24 Octadecenoyl CoA n C181CoA + 0.09 Octadecynoyl CoA n C182CoA + 0.02 Decanoyl CoA n C100CoA + 0.06 Dodecanoyl CoA n C120CoA + 0.1 Tetradecanoyl CoA n C140CoA + Dihydroxyacetone_phosphate => Coenzyme_A + 0.01 1 Acyl glycerone 3 phosphate yeast specific in the cytoplasm. glycerol 3 phosphate acyltransferase glycerone phosphate yeast specific, no gene assigned.
- H + Nicotinamide adenine dinucleotide phosphate reduced + 0.01 1 Acyl glycerone 3 phosphate yeast specific => NADP+ + 0.01 1 Acyl sn glycerol 3 phosphate in the cytoplasm. acyldihydroxyacetonephosphate reductase yeast specific, encoded by YALI0C00209g.
- 0.01 1 Acyl sn glycerol 3 phosphate + 0.27 Palmitoyl CoA n C160CoA + 0.17 Hexadecenoyl CoA n C161CoA + 0.05 Stearoyl CoA n C180CoA + 0.24 Octadecenoyl CoA n C181CoA + 0.09 Octadecynoyl CoA n C182CoA + 0.02 Decanoyl CoA n C100CoA + 0.06 Dodecanoyl CoA n C120CoA + 0.1 Tetradecanoyl CoA n C140CoA => Coenzyme_A + 0.01 Phosphatidate yeast specific in the cytoplasm. 1 Acyl glycerol 3 phosphate acyltransferase yeast specific, encoded by YALI0E18964g.
- H2O + 0.01 Phosphatidate yeast specific => Phosphate + 0.01 1 2 Diacylglycerol yeast specific in the cytoplasm. diacylglycerol pyrophosphate phosphatase yeast specific, encoded by (YALI0B14531g) or (YALI0D27016g).
- H + 0.01 Phosphatidate yeast specific + CTP <=> Diphosphate + 0.01 CDPdiacylglycerol yeast specific in the cytoplasm. CDP Diacylglycerol synthetase yeast specific, encoded by YALI0E14443g.
- myo + 0.01 CDPdiacylglycerol yeast specific => H + CMP + 0.01 phosphatidyl 1D myo inositol yeast specific in the cytoplasm. phosphatidylinositol synthase yeast specific, encoded by YALI0F20328g.
- ATP + 0.01 phosphatidyl 1D myo inositol yeast specific => H + ADP + 0.01 phosphatidyl 1D myo 3 inositol yeast specific in the cytoplasm. 1 phosphatidylinositol 3 kinase yeast specific, encoded by YALI0F09559g.
- ATP + 0.01 phosphatidyl 1D myo 3 inositol yeast specific => H + ADP + 0.01 phosphatidyl 1D myo inositol 3 4 bisphosphate yeast specific in the cytoplasm. phosphatidylinositol 3 phosphate 4 kinase yeast specific, no gene assigned.
- ATP + 0.01 phosphatidyl 1D myo inositol yeast specific => H + ADP + 0.01 phosphatidyl 1D myo 4 inositol yeast specific in the cytoplasm. phosphatidylinositol 4 kinase yeast specific, encoded by (YALI0B02376g) or (YALI0E28153g).
- ATP + 0.01 phosphatidyl 1D myo 4 inositol yeast specific => H + ADP + 0.01 1 Phosphatidyl D myo inositol 4 5 bisphosphate yeast specific in the cytoplasm. phosphatidylinositol 4 phosphate 5 kinase yeast specfic, encoded by YALI0F23573g.
- H2O + 0.01 1 Phosphatidyl D myo inositol 4 5 bisphosphate yeast specific => H + 0.01 1 2 Diacylglycerol yeast specific + 1D myo Inositol 1 4 5 trisphosphate in the cytoplasm. 1 phosphatidylinositol 4 5 bisphosphate phosphodiesterase yeast specific, encoded by YALI0C04180g.
- L_Serine + 0.01 CDPdiacylglycerol yeast specific <=> H + CMP + 0.01 phosphatidylserine yeast specific in the cytoplasm. phosphatidylserine synthase yeast specific, encoded by YALI0D08514g.
- ATP + 0.01 Phosphatidate yeast specific => ADP + 0.01 diacylglycerol pyrophosphate yeast specific in the cytoplasm. phosphatidate kinase yeast specific, no gene assigned.
- H2O + 0.01 diacylglycerol pyrophosphate yeast specific => H + Phosphate + 0.01 Phosphatidate yeast specific in the cytoplasm. lipid phosphate phosphatase yeast specific, encoded by YALI0B14531g.
- 0.27 Palmitoyl CoA n C160CoA + 0.17 Hexadecenoyl CoA n C161CoA + 0.05 Stearoyl CoA n C180CoA + 0.24 Octadecenoyl CoA n C181CoA + 0.09 Octadecynoyl CoA n C182CoA + 0.02 Decanoyl CoA n C100CoA + 0.06 Dodecanoyl CoA n C120CoA + 0.1 Tetradecanoyl CoA n C140CoA + Glycerol 3 phosphate => Coenzyme_A + 0.01 1 Acyl sn glycerol 3 phosphate in the cytoplasm. glycerol 3 phosphate acyltransferase glycerol 3 phosphate yeast specific, no gene assigned.
- D Glucose 6 phosphate => 1D myo Inositol 1 phosphate in the cytoplasm. myo Inositol 1 phosphate synthase (EC 5.5.1.4), encoded by YALI0B04312g.
- H2O + 1D myo Inositol 1 phosphate => Phosphate + myo in the cytoplasm. myo inositol 1 phosphatase (EC 3.1.3.25), encoded by YALI0D04378g.
- ATP + 0.01 phosphatidyl 1D myo inositol yeast specific => H + ADP + 0.01 phosphatidyl 1D myo 4 inositol yeast specific in the nucleus. phosphatidylinositol 4 kinase nuclear yeast specifc, encoded by (YALI0B02376g) or (YALI0E28153g).
- H + 0.01 phosphatidylserine yeast specific => CO2 + 0.01 phosphatidylethanolamine yeast specific in the Golgi. phosphatidylserine decarboxylase yeast specific Golgi, encoded by (YALI0D03480g) or (YALI0D21604g).
- H + 0.01 phosphatidylserine yeast specific => CO2 + 0.01 phosphatidylethanolamine yeast specific in the vacuole. phosphatidylserine decarboxylase yeast specific vacuolar, encoded by (YALI0D03480g) or (YALI0D21604g).